# Metabolic pathways - Vulcanimicrobium alpinum (part 6 of 7)
KEGG pathway vab01100
Organism: Vulcanimicrobium alpinum (Prokaryotes > Bacteria > Vulcanimicrobiota > Vulcanimicrobium)
The steps and any description are KEGG's general ones. This genome's genes are matched to them by orthology.

Further reactions
* Guanosine 3'-diphosphate 5'-triphosphate <=> Guanosine 3',5'-bis(diphosphate). Guanosine 3'-diphosphate 5'-triphosphate + H2O <=> Guanosine 3',5'-bis(diphosphate) + Orthophosphate (R03409, EC 3.6.1.11, 3.6.1.40). Catalysed by exopolyphosphatase / guanosine-5'-triphosphate,3'-diphosphate pyrophosphatase: WPS_22220, ppx (WPS_22700).
* Guanosine 3',5'-bis(diphosphate) <=> GDP. Guanosine 3',5'-bis(diphosphate) + H2O <=> GDP + Diphosphate (R00336, EC 3.1.7.2). Catalysed by GTP diphosphokinase / guanosine-3',5'-bis(diphosphate) 3'-diphosphatase: WPS_28200.
* GDP <=> GTP. GTP + Pyruvate <=> GDP + Phosphoenolpyruvate (R00430, EC 2.7.1.40). Catalysed by pyruvate kinase: WPS_23250.
* GTP <=> 3',5'-Cyclic GMP. GTP <=> 3',5'-Cyclic GMP + Diphosphate (R00434, EC 4.6.1.1). Catalysed by adenylate cyclase: WPS_09030, WPS_19110, WPS_28670.
* Guanine <=> GMP. GMP + Diphosphate <=> Guanine + 5-Phospho-alpha-D-ribose 1-diphosphate (R01229, EC 2.4.2.8). Catalysed by hypoxanthine phosphoribosyltransferase: WPS_23710.
* Xanthine <=> Xanthosine 5'-phosphate. Xanthosine 5'-phosphate + Diphosphate <=> Xanthine + 5-Phospho-alpha-D-ribose 1-diphosphate (R02142, EC 2.4.2.8). Catalysed by hypoxanthine phosphoribosyltransferase: WPS_23710.
* Xanthosine <=> Xanthine. Xanthosine + Orthophosphate <=> Xanthine + alpha-D-Ribose 1-phosphate (R02297, EC 2.4.2.1). Catalysed by purine-nucleoside phosphorylase: deoD.
* dGTP <=> dGMP. dGTP + H2O <=> dGMP + Diphosphate (R01855, EC 3.6.1.-). Catalysed by XTP/dITP diphosphohydrolase: WPS_17080.
* Deoxyguanosine <=> Guanine. Deoxyguanosine + Orthophosphate <=> Guanine + 2-Deoxy-D-ribose 1-phosphate (R01969, EC 2.4.2.1). Catalysed by purine-nucleoside phosphorylase: deoD.
* GTP <=> 7,8-Dihydroneopterin 2',3'-cyclic phosphate. GTP + H2O <=> 7,8-Dihydroneopterin 2',3'-cyclic phosphate + Formate + Diphosphate (R10348, EC 3.5.4.39). Catalysed by GTP cyclohydrolase IV: WPS_26460.
* Tetrahydrofolate <=> Folinic acid. Folinic acid + L-Glutamate <=> Tetrahydrofolate + N-Formyl-L-glutamate (R03189, EC 2.1.2.5). Catalysed by glutamate formiminotransferase / 5-formyltetrahydrofolate cyclo-ligase: WPS_14010.
* Folinic acid <=> 5,10-Methenyltetrahydrofolate. ATP + Folinic acid + H+ <=> ADP + Orthophosphate + 5,10-Methenyltetrahydrofolate (R02301, EC 6.3.3.2). Catalysed by glutamate formiminotransferase / 5-formyltetrahydrofolate cyclo-ligase: WPS_14010.
* Tetrahydrofolate <=> 10-Formyltetrahydrofolate. L-Methionyl-tRNA + 10-Formyltetrahydrofolate <=> Tetrahydrofolate + N-Formylmethionyl-tRNA (R03940, EC 2.1.2.9). Catalysed by methionyl-tRNA formyltransferase: WPS_11560.
* Tetrahydrofolate <=> 5,10-Methenyltetrahydrofolate. 5'-Phosphoribosylglycinamide + 5,10-Methenyltetrahydrofolate + H2O <=> 5'-Phosphoribosyl-N-formylglycinamide + Tetrahydrofolate (R04326, EC 2.1.2.2). Catalysed by phosphoribosylglycinamide formyltransferase 1: WPS_12560.
* L-Methionine <=> Methanethiol. O-Acetyl-L-homoserine + Methanethiol <=> L-Methionine + Acetate (R00651, EC 2.5.1.49). Catalysed by O-acetylhomoserine (thiol)-lyase: metY (WPS_16120), WPS_27280.
* Sulfite <=> Sulfate. Sulfite + H2O + 2 Ferricytochrome c <=> Sulfate + 2 Ferrocytochrome c + 2 H+ (R00528, EC 1.8.2.1). Catalysed by sulfite dehydrogenase (cytochrome) subunit B: WPS_14370, WPS_27090; sulfite dehydrogenase (cytochrome) subunit A: WPS_14360, WPS_27100.
* Adenosine <=> Adenine. Adenosine + Orthophosphate <=> Adenine + alpha-D-Ribose 1-phosphate (R01561, EC 2.4.2.1). Catalysed by purine-nucleoside phosphorylase: deoD.
* AMP <=> Adenine. AMP + Diphosphate <=> Adenine + 5-Phospho-alpha-D-ribose 1-diphosphate (R00190, EC 2.4.2.7). Catalysed by adenine phosphoribosyltransferase: WPS_28210.
* ATP <=> 3',5'-Cyclic AMP. ATP <=> 3',5'-Cyclic AMP + Diphosphate (R00089, EC 4.6.1.1). Catalysed by adenylate cyclase: WPS_09030, WPS_19110, WPS_28670.
* 3',5'-Cyclic AMP <=> AMP. 3',5'-Cyclic AMP + H2O <=> AMP (R00191, EC 3.1.4.53). Catalysed by 3',5'-cyclic-AMP phosphodiesterase: cpdA (WPS_18240).
* dATP <=> dADP. dATP + Pyruvate <=> dADP + Phosphoenolpyruvate (R01138, EC 2.7.1.40). Catalysed by pyruvate kinase: WPS_23250.
* dADP <=> dAMP. ATP + dAMP <=> ADP + dADP (R01547, EC 2.7.4.3). Catalysed by adenylate kinase: adk.
* Deoxyadenosine <=> Deoxyinosine. Deoxyadenosine + H2O <=> Deoxyinosine + Ammonia (R02556, EC 3.5.4.4). Catalysed by adenosine deaminase: add.
* Deoxyadenosine <=> Adenine. Deoxyadenosine + Orthophosphate <=> Adenine + 2-Deoxy-D-ribose 1-phosphate (R02557, EC 2.4.2.1). Catalysed by purine-nucleoside phosphorylase: deoD.
* S-Methyl-5-thio-D-ribulose 1-phosphate <=> S-Methyl-1-thio-D-xylulose 5-phosphate (R12718, EC 5.3.3.23). Catalysed by S-methyl-5-thioribulose 1-phosphate isomerase: WPS_25970.
* S-Methyl-1-thio-D-xylulose 5-phosphate <=> 1-Deoxy-D-xylulose 5-phosphate. S-Methyl-1-thio-D-xylulose 5-phosphate + Glutathione <=> 1-Deoxy-D-xylulose 5-phosphate + S-(Methylsulfanyl)glutathione (R12946, EC 2.8.4.6). Catalysed by S-methyl-1-thioxylulose 5-phosphate methylthiotransferase: WPS_25980.
* Cob(I)yrinate a,c diamide <=> Adenosyl cobyrinate a,c diamide. Cob(I)yrinate a,c diamide + ATP <=> Adenosyl cobyrinate a,c diamide + Triphosphate (R05220, EC 2.5.1.17). Catalysed by cob(I)alamin adenosyltransferase: WPS_15900.
* Phytyl diphosphate <=> Geranylgeranyl diphosphate. Geranylgeranyl diphosphate + 3 H+ + 3 NADPH <=> Phytyl diphosphate + 3 NADP+ (R02063, EC 1.3.1.83). Catalysed by geranylgeranyl diphosphate/geranylgeranyl-bacteriochlorophyllide a reductase: WPS_12930, WPS_26110.
* 1-(5'-Phosphoribosyl)-5-amino-4-imidazolecarboxamide <=> 5-Amino-4-imidazolecarboxyamide. 1-(5'-Phosphoribosyl)-5-amino-4-imidazolecarboxamide + Diphosphate <=> 5-Amino-4-imidazolecarboxyamide + 5-Phospho-alpha-D-ribose 1-diphosphate (R04378, EC 2.4.2.7). Catalysed by adenine phosphoribosyltransferase: WPS_28210.
* Hypoxanthine <=> Adenine. Adenine + H2O <=> Hypoxanthine + Ammonia (R01244, EC 3.5.4.2). Catalysed by adenine deaminase: WPS_30290.
* Hypoxanthine <=> Deoxyinosine. Deoxyinosine + Orthophosphate <=> Hypoxanthine + 2-Deoxy-D-ribose 1-phosphate (R02748, EC 2.4.2.1). Catalysed by purine-nucleoside phosphorylase: deoD.
* IMP <=> Hypoxanthine. IMP + Diphosphate <=> Hypoxanthine + 5-Phospho-alpha-D-ribose 1-diphosphate (R01132, EC 2.4.2.8). Catalysed by hypoxanthine phosphoribosyltransferase: WPS_23710.
* Dimethylallyl diphosphate <=> tRNA containing 6-isopentenyladenosine. Dimethylallyl diphosphate + tRNA adenine <=> Diphosphate + tRNA containing 6-isopentenyladenosine (R01122, EC 2.5.1.75). Catalysed by tRNA dimethylallyltransferase: miaA (WPS_10820).
* 3-Methyl-2-oxobutanoic acid <=> [Dihydrolipoyllysine-residue (2-methylpropanoyl)transferase] S-(2-methylpropanoyl)dihydrolipoyllysine. 3-Methyl-2-oxobutanoic acid + Enzyme N6-(lipoyl)lysine <=> [Dihydrolipoyllysine-residue (2-methylpropanoyl)transferase] S-(2-methylpropanoyl)dihydrolipoyllysine + CO2 (R01701, EC 1.2.4.4). Catalysed by 2-oxoisovalerate dehydrogenase E1 component subunit alpha: WPS_09540, bfmbAa, WPS_25400; 2-oxoisovalerate dehydrogenase E1 component subunit beta: bfmBAB, WPS_25390; 2-oxoisovalerate dehydrogenase E1 component: bkdA.
* 2-Oxobutanoate <=> 2-(alpha-Hydroxypropyl)thiamine diphosphate. 2-Oxobutanoate + Thiamin diphosphate <=> 2-(alpha-Hydroxypropyl)thiamine diphosphate + CO2 (R10996, EC 1.2.4.4). Catalysed by 2-oxoisovalerate dehydrogenase E1 component subunit alpha: WPS_09540, bfmbAa, WPS_25400; 2-oxoisovalerate dehydrogenase E1 component subunit beta: bfmBAB, WPS_25390; 2-oxoisovalerate dehydrogenase E1 component: bkdA.
* 2-(alpha-Hydroxypropyl)thiamine diphosphate <=> Enzyme N6-(S-propyldihydrolipoyl)lysine. 2-(alpha-Hydroxypropyl)thiamine diphosphate + Enzyme N6-(lipoyl)lysine <=> Enzyme N6-(S-propyldihydrolipoyl)lysine + Thiamin diphosphate (R10997, EC 1.2.4.4). Catalysed by 2-oxoisovalerate dehydrogenase E1 component subunit alpha: WPS_09540, bfmbAa, WPS_25400; 2-oxoisovalerate dehydrogenase E1 component subunit beta: bfmBAB, WPS_25390; 2-oxoisovalerate dehydrogenase E1 component: bkdA.
* (S)-3-Methyl-2-oxopentanoic acid <=> [Dihydrolipoyllysine-residue (2-methylpropanoyl)transferase] S-(2-methylbutanoyl)dihydrolipoyllysine. (S)-3-Methyl-2-oxopentanoic acid + Enzyme N6-(lipoyl)lysine <=> [Dihydrolipoyllysine-residue (2-methylpropanoyl)transferase] S-(2-methylbutanoyl)dihydrolipoyllysine + CO2 (R04225, EC 1.2.4.4). Catalysed by 2-oxoisovalerate dehydrogenase E1 component subunit alpha: WPS_09540, bfmbAa, WPS_25400; 2-oxoisovalerate dehydrogenase E1 component subunit beta: bfmBAB, WPS_25390; 2-oxoisovalerate dehydrogenase E1 component: bkdA.
* (S)-2-Methylbutanoyl-CoA <=> [Dihydrolipoyllysine-residue (2-methylpropanoyl)transferase] S-(2-methylbutanoyl)dihydrolipoyllysine. (S)-2-Methylbutanoyl-CoA + Enzyme N6-(dihydrolipoyl)lysine <=> CoA + [Dihydrolipoyllysine-residue (2-methylpropanoyl)transferase] S-(2-methylbutanoyl)dihydrolipoyllysine (R03174, EC 2.3.1.168). Catalysed by 2-oxoisovalerate dehydrogenase E2 component (dihydrolipoyl transacylase): WPS_09520.
* D-Fructose 1-phosphate <=> Glycerone phosphate. D-Fructose 1-phosphate <=> Glycerone phosphate + D-Glyceraldehyde (R02568, EC 4.1.2.13). Catalysed by fructose-bisphosphate aldolase, class I: WPS_33790; fructose-bisphosphate aldolase, class I: fbaB.
* beta-D-Glucose <=> beta-D-Glucose 6-phosphate. ATP + beta-D-Glucose <=> ADP + beta-D-Glucose 6-phosphate (R01600, EC 2.7.1.2). Catalysed by glucokinase: glkA.
* CTP <=> CMP. CTP + H2O <=> CMP + Diphosphate (R00515, EC 3.6.1.-). Catalysed by nucleoside triphosphate pyrophosphatase: WPS_34930.
* CMP <=> Cytidine. CMP + H2O <=> Cytidine + Orthophosphate (R00511, EC 3.1.3.-). Catalysed by pyrimidine 5'-nucleotidase: WPS_15000, WPS_30810.
* Cytidine <=> Uridine. Cytidine + H2O <=> Uridine + Ammonia (R01878, EC 3.5.4.5). Catalysed by cytidine deaminase: WPS_16360.
* Cytidine <=> Cytosine. Cytidine + Orthophosphate <=> Cytosine + alpha-D-Ribose 1-phosphate (R02296, EC 2.4.2.2). Catalysed by pyrimidine-nucleoside phosphorylase: pyn.
* CDP <=> CMP. ATP + CMP <=> ADP + CDP (R00512, EC 2.7.4.25). Catalysed by CMP/dCMP kinase: cmk (WPS_14050).
* dUDP <=> dUMP. ATP + dUMP <=> ADP + dUDP (R02098, EC 2.7.4.9). Catalysed by dTMP kinase: tmk.
* dUMP <=> dCMP. dCMP + H2O <=> dUMP + Ammonia (R01663, EC 3.5.4.12). Catalysed by dCMP deaminase: WPS_34450.
* L-Lysine <=> (3S)-3,6-Diaminohexanoate (R00461, EC 5.4.3.2). Catalysed by lysine 2,3-aminomutase: WPS_33210.
* (3S)-3,6-Diaminohexanoate <=> (3S,5S)-3,5-Diaminohexanoate (R03275, EC 5.4.3.3). Catalysed by beta-lysine 5,6-aminomutase alpha subunit: WPS_29200; beta-lysine 5,6-aminomutase beta subunit: WPS_29190.
* (3S,5S)-3,5-Diaminohexanoate <=> (S)-5-Amino-3-oxohexanoic acid. (3S,5S)-3,5-Diaminohexanoate + H2O + NAD+ <=> (S)-5-Amino-3-oxohexanoic acid + Ammonia + NADH + H+ (R03349, EC 1.4.1.11). Catalysed by L-erythro-3,5-diaminohexanoate dehydrogenase: kdd (WPS_33200).
* (S)-5-Amino-3-oxohexanoic acid <=> L-3-Aminobutyryl-CoA. (S)-5-Amino-3-oxohexanoic acid + Acetyl-CoA <=> L-3-Aminobutyryl-CoA + Acetoacetate (R10564, EC 2.3.1.247). Catalysed by 3-keto-5-aminohexanoate cleavage enzyme: kce (WPS_08830), WPS_18070.
* L-3-Aminobutyryl-CoA <=> Crotonoyl-CoA. L-3-Aminobutyryl-CoA <=> Crotonoyl-CoA + Ammonia (R03030, EC 4.3.1.14). Catalysed by 3-aminobutyryl-CoA ammonia-lyase: kal (WPS_29750).
* D-Lysine <=> (2R,5S)-2,5-Diaminohexanoate (R02852, EC 5.4.3.3). Catalysed by beta-lysine 5,6-aminomutase alpha subunit: WPS_29200; beta-lysine 5,6-aminomutase beta subunit: WPS_29190.
* L-Serine <=> Dehydroalanine. L-Serine <=> Dehydroalanine + H2O (R00590, EC 4.3.1.17). Catalysed by L-serine dehydratase: sdaA.
* L-Serine <=> L-Cysteine. L-Serine + Hydrogen sulfide <=> L-Cysteine + H2O (R00891, EC 4.2.1.22). Catalysed by cystathionine beta-synthase: WPS_19600.
* L-Serine <=> 5,10-Methylenetetrahydromethanopterin. L-Serine + 5,6,7,8-Tetrahydromethanopterin <=> 5,10-Methylenetetrahydromethanopterin + Glycine + H2O (R09099, EC 2.1.2.1). Catalysed by glycine hydroxymethyltransferase: glyA.
* D-Glycerate <=> 2-Hydroxy-3-oxopropanoate. D-Glycerate + NAD+ <=> 2-Hydroxy-3-oxopropanoate + NADH + H+ (R01745, EC 1.1.1.60). Catalysed by 2-hydroxy-3-oxopropionate reductase: WPS_09650, WPS_22710.
* D-Glycerate <=> 2-Hydroxy-3-oxopropanoate. D-Glycerate + NADP+ <=> 2-Hydroxy-3-oxopropanoate + NADPH + H+ (R01747, EC 1.1.1.60). Catalysed by 2-hydroxy-3-oxopropionate reductase: WPS_09650, WPS_22710.
* Chitobiose <=> N-Acetyl-D-glucosamine. Chitobiose + H2O <=> 2 N-Acetyl-D-glucosamine (R00022, EC 3.2.1.52). Catalysed by beta-N-acetylhexosaminidase: WPS_13360.
* Protoporphyrin <=> Magnesium protoporphyrin. ATP + Protoporphyrin + Magnesium cation + H2O <=> ADP + Orthophosphate + Magnesium protoporphyrin + 2 H+ (R03877, EC 6.6.1.1). Catalysed by magnesium chelatase subunit H: chlH (WPS_25710); magnesium chelatase subunit D: WPS_25680.
* Magnesium protoporphyrin <=> Magnesium protoporphyrin monomethyl ester. S-Adenosyl-L-methionine + Magnesium protoporphyrin <=> S-Adenosyl-L-homocysteine + Magnesium protoporphyrin monomethyl ester (R04237, EC 2.1.1.11). Catalysed by magnesium-protoporphyrin O-methyltransferase: chlM (WPS_24950).
* Links NADPH + Magnesium protoporphyrin monomethyl ester and NADP+ + Divinylprotochlorophyllide. Magnesium protoporphyrin monomethyl ester + 3 NADPH + 3 H+ + 3 Oxygen <=> Divinylprotochlorophyllide + 3 NADP+ + 5 H2O (R10068, EC 1.14.13.81). Catalysed by magnesium-protoporphyrin IX monomethyl ester (oxidative) cyclase: acsF (WPS_24960).
* Chlorophyllide <=> Chlorophyll a. Chlorophyllide + Phytyl diphosphate <=> Chlorophyll a + Diphosphate (R06284, EC 2.5.1.62). Catalysed by chlorophyll/bacteriochlorophyll a synthase: bchG (WPS_26100).
* Protochlorophyllide <=> Chlorophyllide. Chlorophyllide + Oxidized ferredoxin + 2 ADP + 2 Orthophosphate <=> Protochlorophyllide + Reduced ferredoxin + 2 ATP + 2 H2O (R06282, EC 1.3.7.7). Catalysed by light-independent protochlorophyllide reductase subunit L: bchL (WPS_25800); light-independent protochlorophyllide reductase subunit N: bchN (WPS_26080); light-independent protochlorophyllide reductase subunit B: bchB (WPS_26090).
* Heme <=> Heme O. Heme + H2O + trans,trans-Farnesyl diphosphate <=> Heme O + Diphosphate (R07411, EC 2.5.1.141). Catalysed by heme o synthase: WPS_03890.
* Heme O <=> Heme A. Heme O + H2O + 2 Acceptor <=> Heme A + 2 Reduced acceptor (R07412, EC 1.17.99.9). Catalysed by heme a synthase: ctaA (WPS_03900).
* alpha-D-Ribose 1-phosphate <=> D-Ribose 5-phosphate (R01057, EC 5.4.2.7). Catalysed by phosphopentomutase: deoB (WPS_29530).
* UMP <=> UTP. UTP + H2O <=> UMP + Diphosphate (R00662, EC 3.6.1.-). Catalysed by nucleoside triphosphate pyrophosphatase: WPS_34930.
* UMP <=> Uridine. UMP + H2O <=> Uridine + Orthophosphate (R00963, EC 3.1.3.-). Catalysed by pyrimidine 5'-nucleotidase: WPS_15000, WPS_30810.
* UMP <=> Uracil. UMP + Diphosphate <=> Uracil + 5-Phospho-alpha-D-ribose 1-diphosphate (R00966, EC 2.4.2.9). Catalysed by uracil phosphoribosyltransferase: upp (WPS_34480); pyrimidine operon attenuation protein / uracil phosphoribosyltransferase: pyrR (WPS_18440).
* Thiamin diphosphate <=> Thiamin monophosphate. Thiamin diphosphate + H2O <=> Thiamin monophosphate + Orthophosphate (R00615, EC 3.6.1.-). Catalysed by ribosome biogenesis GTPase / thiamine phosphate phosphatase: rsgA.
* Thiamin diphosphate <=> Thiamin triphosphate. Thiamin diphosphate + ADP <=> Thiamin triphosphate + AMP (R11319, EC 2.7.4.3). Catalysed by adenylate kinase: adk.
* Inositol 1-phosphate <=> myo-Inositol. Inositol 1-phosphate + H2O <=> myo-Inositol + Orthophosphate (R01185, EC 3.1.3.25). Catalysed by myo-inositol-1(or 4)-monophosphatase: hisN.
* 3,4-Dihydroxybenzoate <=> 4-Carboxy-2-hydroxymuconate semialdehyde. 3,4-Dihydroxybenzoate + Oxygen <=> 4-Carboxy-2-hydroxymuconate semialdehyde (R01632, EC 1.13.11.8). Catalysed by protocatechuate 4,5-dioxygenase, alpha chain: WPS_31660; protocatechuate 4,5-dioxygenase, beta chain: pcaH (WPS_31670).
* 4-Hydroxybenzoate <=> 3,4-Dihydroxybenzoate. 4-Hydroxybenzoate + Oxygen + NADPH + H+ <=> 3,4-Dihydroxybenzoate + NADP+ + H2O (R01298, EC 1.14.13.2). Catalysed by p-hydroxybenzoate 3-monooxygenase: pobA (WPS_05810).
* 2-Polyprenyl-6-methoxy-1,4-benzoquinone <=> 2-Polyprenyl-3-methyl-6-methoxy-1,4-benzoquinone. 2-Polyprenyl-6-methoxy-1,4-benzoquinone + S-Adenosyl-L-methionine <=> 2-Polyprenyl-3-methyl-6-methoxy-1,4-benzoquinone + S-Adenosyl-L-homocysteine (R08774). Catalysed by demethylmenaquinone methyltransferase / 2-methoxy-6-polyprenyl-1,4-benzoquinol methylase: menG.
* Links Ubiquinol and Ubiquinone. 2 Ubiquinol + Oxygen + 4 H+ <=> 2 Ubiquinone + 2 H2O + 4 H+ (R11325, EC 7.1.1.7). Catalysed by cytochrome bd ubiquinol oxidase subunit I: WPS_01400; cytochrome bd ubiquinol oxidase subunit II: WPS_01390.
* meso-2,6-Diaminoheptanedioate <=> UDP-N-acetylmuramoyl-L-alanyl-gamma-D-glutamyl-meso-2,6-diaminopimelate. ATP + UDP-N-acetylmuramoyl-L-alanyl-D-glutamate + meso-2,6-Diaminoheptanedioate <=> ADP + Orthophosphate + UDP-N-acetylmuramoyl-L-alanyl-gamma-D-glutamyl-meso-2,6-diaminopimelate (R02788, EC 6.3.2.13). Catalysed by UDP-N-acetylmuramoyl-L-alanyl-D-glutamate--2,6-diaminopimelate ligase: murE (WPS_32110).
* UDP-N-acetylmuramoyl-L-alanyl-gamma-D-glutamyl-meso-2,6-diaminopimelate <=> UDP-N-acetylmuramoyl-L-alanyl-D-glutamyl-6-carboxy-L-lysyl-D-alanyl-D-alanine. ATP + UDP-N-acetylmuramoyl-L-alanyl-gamma-D-glutamyl-meso-2,6-diaminopimelate + D-Alanyl-D-alanine <=> ADP + Orthophosphate + UDP-N-acetylmuramoyl-L-alanyl-D-glutamyl-6-carboxy-L-lysyl-D-alanyl-D-alanine (R04617, EC 6.3.2.10). Catalysed by UDP-N-acetylmuramoyl-tripeptide--D-alanyl-D-alanine ligase: murF (WPS_32100).
* UDP-N-acetylmuramoyl-L-alanyl-D-glutamyl-6-carboxy-L-lysyl-D-alanyl-D-alanine <=> Undecaprenyl-diphospho-N-acetylmuramoyl-L-alanyl-D-glutamyl-meso-2,6-diaminopimeloyl-D-alanyl-D-alanine. UDP-N-acetylmuramoyl-L-alanyl-D-glutamyl-6-carboxy-L-lysyl-D-alanyl-D-alanine + di-trans,poly-cis-Undecaprenyl phosphate <=> UMP + Undecaprenyl-diphospho-N-acetylmuramoyl-L-alanyl-D-glutamyl-meso-2,6-diaminopimeloyl-D-alanyl-D-alanine (R05630, EC 2.7.8.13). Catalysed by phospho-N-acetylmuramoyl-pentapeptide-transferase: mraY (WPS_32080).
* Undecaprenyl-diphospho-N-acetylmuramoyl-L-alanyl-D-glutamyl-meso-2,6-diaminopimeloyl-D-alanyl-D-alanine <=> Undecaprenyl-diphospho-N-acetylmuramoyl-(N-acetylglucosamine)-L-alanyl-D-glutamyl-meso-2,6-diaminopimeloyl-D-alanyl-D-alanine. Undecaprenyl-diphospho-N-acetylmuramoyl-L-alanyl-D-glutamyl-meso-2,6-diaminopimeloyl-D-alanyl-D-alanine + UDP-N-acetyl-alpha-D-glucosamine <=> Undecaprenyl-diphospho-N-acetylmuramoyl-(N-acetylglucosamine)-L-alanyl-D-glutamyl-meso-2,6-diaminopimeloyl-D-alanyl-D-alanine + UDP (R05032, EC 2.4.1.227). Catalysed by UDP-N-acetylglucosamine--N-acetylmuramyl-(pentapeptide) pyrophosphoryl-undecaprenol N-acetylglucosamine transferase: murG (WPS_32050).
* D-Glucuronolactone <=> D-Glucarate. D-Glucuronolactone + NAD+ + 2 H2O <=> D-Glucarate + NADH + H+ (R02957, EC 1.2.1.3). Catalysed by aldehyde dehydrogenase (NAD+): WPS_16860.
* L-Arabinose <=> L-Arabinono-1,4-lactone. L-Arabinose + NAD+ <=> L-Arabinono-1,4-lactone + NADH + H+ (R01757, EC 1.1.1.376). Catalysed by L-arabinose 1-dehydrogenase [NAD(P)+]: WPS_01000.
* L-Arabinonate <=> 2-Dehydro-3-deoxy-L-arabinonate. L-Arabinonate <=> 2-Dehydro-3-deoxy-L-arabinonate + H2O (R02522, EC 4.2.1.25). Catalysed by L-arabonate dehydrase: WPS_28440.
* L-Arabinose <=> L-Arabinono-1,4-lactone. L-Arabinose + NADP+ <=> L-Arabinono-1,4-lactone + NADPH + H+ (R10787, EC 1.1.1.376). Catalysed by L-arabinose 1-dehydrogenase [NAD(P)+]: WPS_01000.
* O-Succinyl-L-homoserine <=> 2-Oxobutanoate. O-Succinyl-L-homoserine + H2O <=> 2-Oxobutanoate + Succinate + Ammonia (R00999, EC 2.5.1.48). Catalysed by cystathionine gamma-synthase: WPS_11760.
* O-Succinyl-L-homoserine <=> L-Homocysteine. O-Succinyl-L-homoserine + Hydrogen sulfide <=> L-Homocysteine + Succinate (R01288, EC 2.5.1.48). Catalysed by cystathionine gamma-synthase: WPS_11760.
* Indole-3-acetaldehyde <=> Indole-3-acetate. Indole-3-acetaldehyde + NAD+ + H2O <=> Indole-3-acetate + NADH + H+ (R02678, EC 1.2.1.3). Catalysed by aldehyde dehydrogenase (NAD+): WPS_16860.
* (Indol-3-yl)acetamide <=> Indole-3-acetate. (Indol-3-yl)acetamide + H2O <=> Indole-3-acetate + Ammonia (R03096, EC 3.5.1.4). Catalysed by amidase: WPS_07560, WPS_08160.
* (Indol-3-yl)acetamide <=> 3-Indoleacetonitrile. (Indol-3-yl)acetamide <=> 3-Indoleacetonitrile + H2O (R04020, EC 4.2.1.84). Catalysed by nitrile hydratase subunit alpha: nthA (WPS_33650).
* Benzoyl-CoA <=> Benzoate. ATP + Benzoate + CoA <=> AMP + Diphosphate + Benzoyl-CoA (R01422, EC 6.2.1.25). Catalysed by benzoate-CoA ligase: WPS_02300.
* 4-Hydroxybenzoyl-CoA <=> 4-Hydroxybenzoate. 4-Hydroxybenzoyl-CoA + H2O <=> 4-Hydroxybenzoate + CoA (R01301, EC 3.1.2.23). Catalysed by 4-hydroxybenzoyl-CoA thioesterase: WPS_02260.
* Phenylacetyl-CoA <=> Phenylacetic acid. Phenylacetyl-CoA + H2O <=> Phenylacetic acid + CoA (R09840, EC 3.1.2.-). Catalysed by acyl-CoA thioesterase: paaI (WPS_10620).
* 3-Oxoadipate <=> 2-Maleylacetate. 3-Oxoadipate + NAD+ <=> 2-Maleylacetate + NADH + H+ (R02988, EC 1.3.1.32). Catalysed by maleylacetate reductase: WPS_12880.
* 3-Oxoadipate <=> 2-Maleylacetate. 3-Oxoadipate + NADP+ <=> 2-Maleylacetate + NADPH + H+ (R02989, EC 1.3.1.32). Catalysed by maleylacetate reductase: WPS_12880.
* L-Formylkynurenine <=> Formylanthranilate. L-Formylkynurenine + H2O <=> Formylanthranilate + L-Alanine (R03936, EC 3.7.1.3). Catalysed by kynureninase: WPS_23990.
* Formylanthranilate <=> Anthranilate. Formylanthranilate + H2O <=> Formate + Anthranilate (R00988, EC 3.5.1.9). Catalysed by arylformamidase: WPS_24160.
* Anthranilate <=> L-Kynurenine. L-Kynurenine + H2O <=> Anthranilate + L-Alanine (R00987, EC 3.7.1.3). Catalysed by kynureninase: WPS_23990.
* 3-Hydroxyanthranilate <=> Cinnavalininate. 2 3-Hydroxyanthranilate + 4 Oxygen <=> Cinnavalininate + 2 Superoxide + 2 Hydrogen peroxide + 2 H+ (R02670, EC 1.11.1.21, 1.11.1.6). Catalysed by catalase: WPS_20520; catalase-peroxidase: katG.
* Nicotinate D-ribonucleotide <=> Nicotinate. Nicotinate D-ribonucleotide + Diphosphate + ADP + Orthophosphate <=> Nicotinate + 5-Phospho-alpha-D-ribose 1-diphosphate + ATP + H2O + H+ (R01724, EC 6.3.4.21). Catalysed by nicotinate phosphoribosyltransferase: WPS_01290.
* Nicotinate D-ribonucleoside <=> Nicotinate. Nicotinate D-ribonucleoside + Orthophosphate <=> Nicotinate + alpha-D-Ribose 1-phosphate + H+ (R02295, EC 2.4.2.1). Catalysed by purine-nucleoside phosphorylase: deoD.
* NAD+ <=> NADP+. ATP + NAD+ <=> ADP + NADP+ (R00104, EC 2.7.1.23). Catalysed by NAD+ kinase: nadK (WPS_23300).
* NAD+ <=> Nicotinamide. NAD+ + Histone N6-acetyl-L-lysine + H2O <=> Nicotinamide + Histone-L-lysine + O-Acetyl-ADP-ribose + H+ (R10633, EC 2.3.1.286). Catalysed by NAD-dependent protein deacetylase/lipoamidase: WPS_03510.
* NAD+ <=> Nicotinamide. NAD+ + Protein N6-acetyl-L-lysine + H2O <=> Nicotinamide + Protein lysine + O-Acetyl-ADP-ribose + H+ (R10634, EC 2.3.1.286). Catalysed by NAD-dependent protein deacetylase/lipoamidase: WPS_03510.
* NAD+ <=> NADP+. NADPH + NAD+ + H+ <=> NADP+ + NADH + H+ (R13176, EC 7.1.1.1). Catalysed by proton-translocating NAD(P)+ transhydrogenase subunit alpha: pntA (WPS_32940), WPS_32950; proton-translocating NAD(P)+ transhydrogenase subunit beta: pntB (WPS_32970).
* dGDP <=> dGTP. dGTP + Pyruvate <=> dGDP + Phosphoenolpyruvate (R01858, EC 2.7.1.40). Catalysed by pyruvate kinase: WPS_23250.
* dGDP <=> dGMP. ATP + dGMP <=> ADP + dGDP (R02090, EC 2.7.4.8). Catalysed by guanylate kinase: WPS_17510.
* dCDP <=> dCMP. ATP + dCMP <=> ADP + dCDP (R01665, EC 2.7.4.25). Catalysed by CMP/dCMP kinase: cmk.
* Links Enzyme N6-(lipoyl)lysine + 4-Methyl-2-oxopentanoate and [Dihydrolipoyllysine-residue (2-methylpropanoyl)transferase] S-(3-methylbutanoyl)dihydrolipoyllysine. 4-Methyl-2-oxopentanoate + Enzyme N6-(lipoyl)lysine <=> [Dihydrolipoyllysine-residue (2-methylpropanoyl)transferase] S-(3-methylbutanoyl)dihydrolipoyllysine + CO2 (R01702, EC 1.2.4.4). Catalysed by 2-oxoisovalerate dehydrogenase E1 component subunit alpha: WPS_09540, bfmbAa, WPS_25400; 2-oxoisovalerate dehydrogenase E1 component subunit beta: bfmBAB, WPS_25390; 2-oxoisovalerate dehydrogenase E1 component: bkdA.
* L-Alanine <=> D-Alanine (R00401, EC 5.1.1.1). Catalysed by alanine racemase: WPS_03930, WPS_31840.
* Formate <=> CO2. Formate + NAD+ <=> H+ + CO2 + NADH (R00519, EC 1.17.1.9). Catalysed by formate dehydrogenase major subunit: WPS_01320; formate dehydrogenase iron-sulfur subunit: WPS_01330.
* 4-Guanidinobutanamide <=> 4-Guanidinobutanoate. 4-Guanidinobutanamide + H2O <=> 4-Guanidinobutanoate + Ammonia (R03180, EC 3.5.1.4). Catalysed by amidase: WPS_07560, WPS_08160.
* Indole <=> L-Tryptophan. L-Serine + Indole <=> L-Tryptophan + H2O (R00674, EC 4.2.1.20). Catalysed by tryptophan synthase alpha chain: trpA; tryptophan synthase beta chain: trpB.
* Pyridoxal phosphate <=> Pyridoxamine phosphate. Pyridoxamine phosphate + H2O + Oxygen <=> Pyridoxal phosphate + Ammonia + Hydrogen peroxide (R00277, EC 1.4.3.5). Catalysed by pyridoxamine 5'-phosphate oxidase: pdxH.
* D-Gluconic acid <=> 6-Phospho-D-gluconate. ATP + D-Gluconic acid <=> ADP + 6-Phospho-D-gluconate (R01737, EC 2.7.1.12). Catalysed by gluconokinase: WPS_34280.
* O-Phospho-L-serine <=> L-Cysteine. O-Phospho-L-serine + Hydrogen sulfide <=> L-Cysteine + Orthophosphate (R07274, EC 2.5.1.47). Catalysed by cysteine synthase: cysM_1, cysM_2, cysK.
* Thymine <=> Thymidine. Thymidine + Orthophosphate <=> Thymine + 2-Deoxy-D-ribose 1-phosphate (R01570, EC 2.4.2.2). Catalysed by pyrimidine-nucleoside phosphorylase: pyn.
* Thymidine <=> dTMP. ATP + Thymidine <=> ADP + dTMP (R01567, EC 2.7.1.21). Catalysed by thymidine kinase: tdk (WPS_27450).
* dTTP <=> dTMP. dTTP + H2O <=> dTMP + Diphosphate (R11323, EC 3.6.1.-). Catalysed by nucleoside triphosphate pyrophosphatase: WPS_34930.
* Thymidine <=> dTMP. dTMP + H2O <=> Thymidine + Orthophosphate (R01569, EC 3.1.3.-). Catalysed by pyrimidine 5'-nucleotidase: WPS_15000, WPS_30810.
* Pimeloyl-CoA <=> 6-Carboxyhex-2-enoyl-CoA. Pimeloyl-CoA + NAD+ <=> 6-Carboxyhex-2-enoyl-CoA + NADH + H+ (R05311, EC 1.3.1.62). Catalysed by pimeloyl-CoA dehydrogenase large subunit: WPS_31460; pimeloyl-CoA dehydrogenase small subunit: WPS_31450.
* 3-Hydroxypimeloyl-CoA <=> 3-Oxopimeloyl-CoA. 3-Hydroxypimeloyl-CoA + NAD+ <=> 3-Oxopimeloyl-CoA + NADH + H+ (R05305, EC 1.1.1.35). Catalysed by 3-hydroxyacyl-CoA dehydrogenase: WPS_09300, WPS_31470.
* 3-Oxopimeloyl-CoA <=> Glutaryl-CoA. 3-Oxopimeloyl-CoA + CoA <=> Glutaryl-CoA + Acetyl-CoA (R05586, EC 2.3.1.16). Catalysed by acetyl-CoA acyltransferase: WPS_09310.
* Biotin <=> Biotinyl-5'-AMP. ATP + Biotin <=> Diphosphate + Biotinyl-5'-AMP (R01074, EC 6.3.4.15). Catalysed by BirA family transcriptional regulator, biotin operon repressor / biotin---[acetyl-CoA-carboxylase] ligase: WPS_30630.
* Biotinyl-5'-AMP <=> Holo-[carboxylase]. Biotinyl-5'-AMP + Apo-[carboxylase] <=> AMP + Holo-[carboxylase] (R05145, EC 6.3.4.15). Catalysed by BirA family transcriptional regulator, biotin operon repressor / biotin---[acetyl-CoA-carboxylase] ligase: WPS_30630.
* Allantoate <=> (S)-Ureidoglycine. Allantoate + H2O <=> (S)-Ureidoglycine + Ammonia + CO2 (R02423, EC 3.5.3.9). Catalysed by allantoate deiminase: amaB-1 (WPS_30300).
* HCO3- <=> CO2. HCO3- + H+ <=> CO2 + H2O (R10092, EC 4.2.1.1). Catalysed by carbonic anhydrase: WPS_27640.
* Starch <=> Dextrin. Starch <=> Dextrin + Maltose (R02112, EC 3.2.1.1). Catalysed by maltose alpha-D-glucosyltransferase / alpha-amylase: WPS_07050.
* Maltodextrin <=> Maltose. Maltodextrin + H2O <=> Maltose (R11262, EC 3.2.1.1). Catalysed by maltose alpha-D-glucosyltransferase / alpha-amylase: WPS_07050.
* Maltose <=> alpha,alpha-Trehalose (R01557, EC 5.4.99.16). Catalysed by maltose alpha-D-glucosyltransferase / alpha-amylase: WPS_07050.
* Maltose <=> D-Glucose. Amylose + n D-Glucose <=> n Maltose (R05196, EC 2.4.1.25). Catalysed by 4-alpha-glucanotransferase: malQ.
* 4a-Hydroxytetrahydrobiopterin <=> Dihydrobiopterin. 4a-Hydroxytetrahydrobiopterin <=> Dihydrobiopterin + H2O (R04734, EC 4.2.1.96). Catalysed by 4a-hydroxytetrahydrobiopterin dehydratase: WPS_26130.
* Reduced FMN <=> Prenylated FMNH2. Dimethylallyl phosphate + Reduced FMN <=> Prenylated FMNH2 + Orthophosphate (R11225, EC 2.5.1.129). Catalysed by flavin prenyltransferase: ubiX.
* 2-Hydroxy-5-carboxymethylmuconate semialdehyde <=> 5-Carboxymethyl-2-hydroxymuconate. 2-Hydroxy-5-carboxymethylmuconate semialdehyde + NADP+ + H2O <=> 5-Carboxymethyl-2-hydroxymuconate + NADPH + H+ (R04419, EC 1.1.1.312). Catalysed by 2-hydroxy-4-carboxymuconate semialdehyde hemiacetal dehydrogenase: WPS_31680.
* Molybdoenzyme molybdenum cofactor <=> Guanylyl molybdenum cofactor. Molybdoenzyme molybdenum cofactor + GTP <=> Guanylyl molybdenum cofactor + Diphosphate (R11581, EC 2.7.7.77). Catalysed by molybdenum cofactor guanylyltransferase: WPS_01700.
* Molybdoenzyme molybdenum cofactor <=> Cytidylyl molybdenum cofactor. Molybdoenzyme molybdenum cofactor + CTP <=> Cytidylyl molybdenum cofactor + Diphosphate (R11582, EC 2.7.7.76). Catalysed by molybdenum cofactor cytidylyltransferase: WPS_06090.
* Propanoate <=> Propanoyl-CoA. ATP + Propanoate + CoA <=> AMP + Diphosphate + Propanoyl-CoA (R00925, EC 6.2.1.1). Catalysed by acetyl-CoA synthetase: WPS_04340, WPS_09960, WPS_22430.
* D-Tagatose 6-phosphate <=> D-Tagatose 1,6-bisphosphate. D-Tagatose 6-phosphate + ATP <=> D-Tagatose 1,6-bisphosphate + ADP (R03236, EC 2.7.1.11). Catalysed by ATP-dependent phosphofructokinase / diphosphate-dependent phosphofructokinase: pfp.
